Path2Models BMID000000140993: Chloroalkane and chloroalkene degradation
Organism: Planctomyces brasiliensis (strain ATCC 49424 / DSM 5305 / JCM 21570 / NBRC 103401 / IFAM 1448)
9 reactions and 9 genes.
The model assigns no subsystems; reactions are grouped by the KEGG pathway of their KEGG reaction, so a group may be only a fragment of its pathway. Arrows are two-way because the pipeline did not curate directions.

1. trans-1,3-Dichloropropene chlorohydrolase, EC 3.8.1.5
   H2O + (E)-1,3-dichloropropene <=> H(+) + Cl(-) + 3-chloroprop-2-en-1-ol  (intracellular)
   Genes: Plabr_0345
   KEGG R05367

2. trans-3-Chloro-2-propene-1-ol:NAD+ oxidoreductase, EC 1.1.1.1
   H(+) + NADH(2-) + trans-3-Chloroallyl aldehyde <=> 3-chloroprop-2-en-1-ol + NAD(+)  (intracellular)
   Genes: Plabr_2036
   KEGG R05233

3. cis-3-chloro-2-propene-1-ol:NAD+ oxidoreductase, EC 1.1.1.1
   H(+) + NADH(2-) + cis-3-Chloroallyl aldehyde <=> cis-3-chloroprop-2-en-1-ol + NAD(+)  (intracellular)
   Genes: Plabr_2036
   KEGG R05234

4. cis-1,3-Dichloropropene chlorohydrolase, EC 3.8.1.5
   H2O + (Z)-1,3-dichloropropene <=> H(+) + Cl(-) + cis-3-chloroprop-2-en-1-ol  (intracellular)
   Genes: Plabr_0345
   KEGG R05368

5. Chloroacetic acid halidohydrolase, EC 3.8.1.10, 3.8.1.2, 3.8.1.3, 3.8.1.9
   H(+) + glycolate + Cl(-) <=> chloroacetate + H2O  (intracellular)
   Genes: Plabr_1614 or MetaCyc_GH5Q_663_MONOMER or MetaCyc_GH5Q_1637_MONOMER or MetaCyc_GH5Q_2366_MONOMER
   KEGG R05287

6. Chloroacetaldehyde:NAD+ oxidoreductase, EC 1.2.1.-, 1.2.1.3
   2 H(+) + NADH(2-) + chloroacetate <=> chloroacetaldehyde + H2O + NAD(+)  (intracellular)
   KEGG R05286

7. toluene dioxygenase, EC 1.14.12.11
   4 H(+) + 3 Cl(-) + glyoxylate + NAD(+) <=> H(+) + NADH(2-) + trichloroethene + H2O + dioxygen  (intracellular)
   Genes: Plabr_0912
   KEGG R09151

8. toluene dioxygenase, EC 1.14.12.11
   5 H(+) + 2 formate + 3 Cl(-) + NAD(+) <=> H(+) + NADH(2-) + trichloroethene + 2 H2O + dioxygen  (intracellular)
   Genes: Plabr_0912
   KEGG R09152

9. 1,2-Dichloroethane halidohydrolase, EC 3.8.1.5
   H2O + 1,2-dichloroethane <=> H(+) + 2-chloroethanol + Cl(-)  (intracellular)
   Genes: Plabr_0345 or MetaCyc_GH5Q_352_MONOMER or MetaCyc_GH5Q_3817_MONOMER
   KEGG R05284